One subsystem of Lactobacillus crispatus strain UMNLC3 (Tjmoutinho/Lactobacillus), a genome-scale metabolic model of Lactobacillus crispatus: 4 reactions and 4 genes.
The model file names no subsystems; reactions are grouped by the subsystem or pathway that their identifiers have in BiGG, VMH, KEGG or MetaCyc, so a group may be only a fragment of its pathway.

1. beta-Alanyl-N(pai)-methyl-L-histidine hydrolase, EC 3.4.13.20, 3.4.13.5
   H2O + Anserine <-> beta-Alanine + 1-Methylhistidine  (cytosol)
   Genes: 47770__SBML_DOTDSBML_DOT__peg_._537

2. N-Formyl-L-aspartate amidohydrolase, EC 3.5.1.15, 3.5.1.8
   H2O + N-Formyl-L-aspartate <-> L-Aspartate + Formate  (cytosol)
   Genes: 47770__SBML_DOTDSBML_DOT__peg_._1091

3. L-histidine carboxy-lyase (histamine-forming), EC 4.1.1.22, 4.1.1.28
   H+ + L-Histidine <-> CO2 + Histamine  (cytosol)
   Genes: 47770__SBML_DOTDSBML_DOT__peg_._1492

4. 5-Formiminotetrahydrofolate:L-glutamate N-formiminotransferase, EC 2.1.2.5
   L-Glutamate + 5-Formiminotetrahydrofolate <-> Tetrahydrofolate + N-Formimino-L-glutamate  (cytosol)
   Genes: 47770__SBML_DOTDSBML_DOT__peg_._626

Genes: 47770__SBML_DOTDSBML_DOT__peg_._537, 47770__SBML_DOTDSBML_DOT__peg_._1091, 47770__SBML_DOTDSBML_DOT__peg_._1492, 47770__SBML_DOTDSBML_DOT__peg_._626

Subsystem: Histidine metabolism